645463.109.PATRIC.KEGGprot.bhi (csbl/cdifficile_diet_interactions): Nicotinate and nicotinamide metabolism
Organism: an organism or community that the file does not name
15 reactions and 16 genes.
The model file names no subsystems; reactions are grouped by the subsystem or pathway that their identifiers have in BiGG, VMH, KEGG or MetaCyc, so a group may be only a fragment of its pathway.
Identifiers like cdf:CD630_23710 are KEGG genes, often of other species, which seem to stand in for this genome's matching genes.

reaction | equation | compartment | EC | gene rule | PMID
rxn20003_c: L-Aspartate Oxidase | O2 + L-Aspartate => Iminoaspartate + H2O2 | cytosol | 1.4.3.16 | cdf:CD630_23710 | -
rxn20661_c: Quinolinate Synthase | Glycerone-phosphate + Iminoaspartate => Quinolinate + 2 H2O + Phosphate + H+ | cytosol | 2.5.1.72 | cdl:CDR20291_2259 | -
rxn38696_c: Rxnbwi-19.X | ATP + NAD <=> NADP + ADP + H+ | cytosol | 2.7.1.23 | cdf:CD630_10490 | -
rxn32216_c: Nad(+) Synthetase | Deamido-NAD + ATP + NH3 => NAD + PPi + AMP + 2 H+ | cytosol | 6.3.1.5, 6.3.5.1 | cdc:CD196_0744 | -
rxn38280_c: Nicotinamidase | Nicotinamide + H2O <=> Niacin + NH3 | cytosol | 3.5.1.19, 3.5.1.4 | fia:NA23_04480 | -
rxn31946_c: Nicotinate Phosphoribosyltransferase | PPi + Nicotinate ribonucleotide <=> PRPP + Niacin | cytosol | 2.4.2.11 | aaxa:NCTC10138_01451 or cdf:CD630_35430 | -
rxn01647_c: Nicotinate D-ribonucleoside:orthophosphate ribosyltransferase | Nicotinate D-ribonucleoside + Phosphate <=> H+ + Niacin + Ribose 1-phosphate | cytosol | 2.4.2.1 | cdc:CD196_1084 or ols:Olsu_1422 | -
rxn01261_c: nicotinate:NADP+ 6-oxidoreductase (hydroxylating) | H2O + NADP + Niacin <=> 6-Hydroxynicotinate + NADPH + H+ | cytosol | 1.17.1.5 | dor:Desor_1381 | -
rxn01646_c: N-Ribosylnicotinamide:orthophosphate ribosyltransferase | N-Ribosylnicotinamide + Phosphate <=> H+ + Nicotinamide + Ribose 1-phosphate | cytosol | 2.4.2.1 | cdc:CD196_1084 or ols:Olsu_1422 | -
rxn01669_c: Nicotinamide-D-ribonucleotide amidohydrolase | Nicotinamide ribonucleotide + H2O <=> Nicotinate ribonucleotide + NH3 | cytosol | 3.5.1.42 | cdf:CD630_14090 | -
rxn02400_c: Nicotinate D-ribonucleotide phosphohydrolase | H2O + Nicotinate ribonucleotide => Phosphate + Nicotinate D-ribonucleoside | cytosol | 3.1.3.5 | tco:Theco_1499 or caqu:CAQU_08040 or cdc:CD196_2377 | -
rxn30860_c: Nicotinamide ribonucleotide phosphohydrolase | H2O + Nicotinamide ribonucleotide <=> Phosphate + N-Ribosylnicotinamide | cytosol | 3.1.3.5 | tco:Theco_1499 or caqu:CAQU_08040 or cdc:CD196_2377 | -
rxn15165_c: N-ribosylnicotinamide ribohydrolase | H2O + N-Ribosylnicotinamide => beta-D-Ribofuranose + H+ + Nicotinamide | cytosol | 3.2.2.-, 3.2.2.1 | cdc:CD196_1605 | -
rxn01671_c: ATP:N-ribosylnicotinamide 5'-phosphotransferase | ATP + N-Ribosylnicotinamide <=> ADP + H+ + Nicotinamide ribonucleotide | cytosol | 2.7.1.22 | smf:Smon_0517 | -
rxn00105_c: ATP:nicotinamide-nucleotide adenylyltransferase | ATP + Nicotinamide ribonucleotide <=> NAD + PPi | cytosol | 2.7.7.1, 2.7.7.18 | - | -